fbc_iIA409_20Z (mishakula-group/Dechloromonas_agitata_GSM): Folate Metabolism
Organism: an organism or community that the file does not name
6 reactions and 7 genes.
The model file names no subsystems; reactions are grouped by the subsystem or pathway that their identifiers have in BiGG, VMH, KEGG or MetaCyc, so a group may be only a fragment of its pathway.

reaction | equation | compartment | EC | gene rule | PMID
FTHFLi: formate-tetrahydrofolate ligase | ATP + formate + tetrahydrofolate ⇌ 10-formyl-tetrahydrofolate + ADP + phosphate | cytosol | 6.3.4.3 | MEALZ_3224 | -
MTHFC: methenyltetrahydrofolate cyclohydrolase | H2O + 5,10-methenyltetrahydrofolate ⇌ 10-formyl-tetrahydrofolate + H+ | cytosol | 1.5.1.15, 3.5.4.9 | MEALZ_1417 or MEALZ_3491 | -
GCALDD: glycolaldehyde dehydrogenase | glycolaldehyde + H2O + NAD+ ⇌ glycolate + 2 H+ + NADH | cytosol | 1.2.1.21 | - | -
HPPK: 2-amino-4-hydroxy-6- hydroxymethyldihydropteridine pyrophosphokinase | 6-hydroxymethyl-7,8-dihydropterin + ATP → 6-hydroxymethyl-dihydropterin diphosphate + AMP + H+ | cytosol | - | MEALZ_0085 or MEALZ_0668 | -
MTHFD: methylenetetrahydrofolate dehydrogenase (nadp) | 5,10-methylenetetrahydrofolate + NADP+ ⇌ 5,10-methenyltetrahydrofolate + NADPH | cytosol | 1.5.1.5 | MEALZ_1417 or MEALZ_3221 | -
MTHFR2_1: methylenetetrahydrofolate reductase (nad(p)h) | H+ + 5,10-methylenetetrahydrofolate + NADH → 5-methyl-tetrahydrofolate + NAD+ | cytosol | 1.5.1.20 | MEALZ_0095 | -

Genes: MEALZ_3224, MEALZ_0085, MEALZ_0668, MEALZ_1417, MEALZ_3491, MEALZ_3221, MEALZ_0095